One subsystem of 2702.185 (emmamglass/bacterialvaginosis_interactions), a genome-scale metabolic model of Gardnerella vaginalis: 4 reactions and 5 genes.
The model file names no subsystems; reactions are grouped by the subsystem or pathway that their identifiers have in BiGG, VMH, KEGG or MetaCyc, so a group may be only a fragment of its pathway.
Gene identifiers with a prefix, such as acac:EYQ97_09225, appear to be sequence matches in KEGG and can belong to other species.

- 2-Phosphoglycolate + H2O => Glycolate + Phosphate in the cytosol. Phosphoglycolate Phosphatase, Glyoxysomal (EC 3.1.3.18), encoded by acac:EYQ97_09225 or cgy:CGLY_10085 or gvh:HMPREF9231_0751.
- H2O + 10-Formyltetrahydrofolate <=> Formate + H+ + Tetrahydrofolate in the cytosol. Formyltetrahydrofolate Hydrolase (EC 3.5.1.10), encoded by hae:halTADL_3051.
- 1,2-Ethanediol + NAD <=> NADH + H+ + Glycolaldehyde in the cytosol. 1,2-Ethanediol:Nad+ Oxidoreductase (EC 1.1.1.77), encoded by gvh:HMPREF9231_0868.
- Isocitrate <=> Glyoxalate + Succinate in the cytosol. Isocitrate Glyoxylate-Lyase (Succinate-Forming) (EC 4.1.3.1), no gene assigned.

Subsystem: Glyoxylate and dicarboxylate metabolism